Folate biosynthesis in Chlamydia trachomatis
Subsystem of 813.94 (emmamglass/Bacterial_Pathogens_GENRE_Database), a genome-scale metabolic model of Chlamydia trachomatis. It holds 11 reactions and 5 genes.
The model file names no subsystems; reactions are grouped by the subsystem or pathway that their identifiers have in BiGG, VMH, KEGG or MetaCyc, so a group may be only a fragment of its pathway.
The model names genes by KEGG entries, such as ctrd:SOTOND1_00652. These are probably homologs, not this organism's own genes.

1. Dihydroneopterin Aldolase, EC 4.1.2.25
   Dihydroneopterin <=> Glycolaldehyde + 6-hydroxymethyl dihydropterin  (cytosol)
   Genes: ctrd:SOTOND1_00652

2. 2-amino-4-hydroxy-6-hydroxymethyldihydropteridine diphosphokinase, EC 2.7.6.3
   6-hydroxymethyl dihydropterin + ATP <=> 2-Amino-4-hydroxy-6-hydroxymethyl-7-8-dihydropteridinediphosphate + AMP + 2 H+  (cytosol)
   Genes: ctrd:SOTOND1_00651

3. (2-amino-4-hydroxy-7,8-dihydropteridin-6-yl)methyl-diphosphate:4-aminobenzoate 2-amino-4-hydroxydihydropteridine-6-methenyltransferase, EC 2.5.1.15
   ABEE + 2-Amino-4-hydroxy-6-hydroxymethyl-7-8-dihydropteridinediphosphate => Dihydropteroate + PPi  (cytosol)
   Genes: ctrd:SOTOND1_00651

4. 2-Amino-4-hydroxy-6-hydroxymethyl-7,8-dihydropteridine:4-, EC 2.5.1.15
   ABEE + 6-hydroxymethyl dihydropterin <=> H2O + Dihydropteroate  (cytosol)
   Genes: ctrd:SOTOND1_00651

5. 7,8-dihydrofolate synthetase, EC 6.3.2.12, 6.3.2.17
   ATP + L-Glutamate + Dihydropteroate => ADP + Phosphate + H+ + Dihydrofolate  (cytosol)
   Genes: ctrd:SOTOND1_00649

6. Folylpolyglutamate synthase, EC 6.3.2.17
   ATP + L-Glutamate + Tetrahydrofolate <=> THF-L-glutamate + ADP + Phosphate + H+  (cytosol)
   Genes: ctrd:SOTOND1_00649

7. Tetrahydrofolyl-[Glu](n):L-glutamate gamma-ligase (ADP-forming), EC 6.3.2.17
   ATP + L-Glutamate <=> ADP + Phosphate + THF-L-glutamate  (cytosol)
   Genes: ctrd:SOTOND1_00649

8. Gtp 8,9-Hydrolase, EC 3.5.4.16
   H2O + GTP => Formamidopyrimidine nucleoside triphosphate + H+  (cytosol)
   Genes: fpd:CTM68_01020 or wsu:WS2117

9. Formamidopyrimidine Nucleoside Triphosphate Amidohydrolase, EC 3.5.4.16
   H2O + Formamidopyrimidine nucleoside triphosphate <=> 2,5-Diaminopyrimidine nucleoside triphosphate + Formate + H+  (cytosol)
   Genes: fpd:CTM68_01020 or wsu:WS2117

10. 2,5-Diaminopyrimidine Nucleoside Triphosphate Mutase, EC 3.5.4.16
   2,5-Diaminopyrimidine nucleoside triphosphate <=> 2,5-Diamino-6-(5'-triphosphoryl-3',4'-trihydroxy-2'-oxopentyl)- amino-4-oxopyrimidine  (cytosol)
   Genes: fpd:CTM68_01020 or wsu:WS2117

11. 2-Amino-4-Hydroxy-6-(Erythro-1,2,3-Trihydroxypropyl) Dihydropteridine Triphosphate Hydrolase, EC 3.5.4.16
   2,5-Diamino-6-(5'-triphosphoryl-3',4'-trihydroxy-2'-oxopentyl)- amino-4-oxopyrimidine => 7,8-Dihydroneopterin 3'-triphosphate + H2O  (cytosol)
   Genes: fpd:CTM68_01020 or wsu:WS2117